Fatty acid biosynthesis in Thermotoga neapolitana DSM 4359
Subsystem of KBase model GCF_000018945.1, a genome-scale metabolic model of Thermotoga neapolitana DSM 4359. It holds 21 reactions and 9 genes.
The model file names no subsystems; reactions are grouped by the subsystem or pathway that their identifiers have in BiGG, VMH, KEGG or MetaCyc, so a group may be only a fragment of its pathway.

- ATP + H2CO3 + Holo-[carboxylase] ⇌ ADP + Phosphate + H+ + Carboxybiotin-carboxyl-carrier protein in the cytosol. biotin-carboxyl-carrier-protein:carbon-dioxide ligase (ADP-forming) (EC 6.3.4.14), encoded by CTN_RS09295 and CTN_RS02270.
- CoA + H+ + hexadecanoyl-acp ⇌ Palmitoyl-CoA + ACP in the cytosol. [Acyl-carrier-protein] acetyltransferase, encoded by CTN_RS08880.
- H+ + Malonyl-CoA + ACP ⇌ CoA + Malonyl-acyl-carrierprotein- in the cytosol. Malonyl-CoA:[acyl-carrier-protein] S-malonyltransferase (EC 2.3.1.39, 2.3.1.85, 2.3.1.86), encoded by CTN_RS08880.
- Butyryl-ACP + Malonyl-acyl-carrierprotein- → CO2 + 3-Oxohexanoyl-[acp] + ACP in the cytosol. butyryl-[acyl-carrier protein]:malonyl-[acyl-carrier-protein] C-acyltransferase (decarboxylating) (EC 2.3.1.179, 2.3.1.180, 2.3.1.41), encoded by CTN_RS08860.
- NADP + D-3-Hydroxyhexanoyl-[acp] ⇌ NADPH + 3-Oxohexanoyl-[acp] in the cytosol. (3R)-3-Hydroxyhexanoyl-[acyl-carrier-protein]:NADP+ oxidoreductase (EC 1.1.1.100, 2.3.1.85, 2.3.1.86), encoded by CTN_RS01805 and CTN_RS07035 and CTN_RS04500 and CTN_RS01135 and CTN_RS01905.
- Acetyl-CoA + ACP ⇌ CoA + Acetyl-ACP in the cytosol. acetyl-CoA:[acyl-carrier-protein] S-acetyltransferase (EC 2.3.1.179, 2.3.1.180, 2.3.1.38), encoded by CTN_RS08860.
- Malonyl-acyl-carrierprotein- + Acetyl-ACP → CO2 + Acetoacetyl-ACP + ACP in the cytosol. Acyl-[acyl-carrier-protein]:malonyl-[acyl-carrier-protein] C-acyltransferase (decarboxylating) (EC 2.3.1.179, 2.3.1.180, 2.3.1.41), encoded by CTN_RS08860.
- NADP + (R)-3-Hydroxybutanoyl-[acyl-carrier protein] ⇌ NADPH + Acetoacetyl-ACP in the cytosol. (3R)-3-Hydroxybutanoyl-[acyl-carrier protein]:NADP+ oxidoreductase (EC 1.1.1.100, 2.3.1.85, 2.3.1.86), encoded by CTN_RS01805 and CTN_RS07035 and CTN_RS04500 and CTN_RS01135 and CTN_RS01905.
- H2O + 2 NADP + CO2 + Myristoyl-ACP + ACP → 2 NADPH + 2 H+ + Dodecanoyl-ACP + Malonyl-acyl-carrierprotein- in the cytosol. fatty-acyl-ACP synthase (n-C14:0ACP), mitochondrial, no gene assigned.
- Dodecanoyl-ACP + Malonyl-acyl-carrierprotein- → CO2 + 3-oxotetradecanoyl-acp + ACP in the cytosol. dodecanoyl-[acyl-carrier-protein]:malonyl-[acyl-carrier-protein] C-acyltransferase (decarboxylating) (EC 2.3.1.179, 2.3.1.180, 2.3.1.41), encoded by CTN_RS08860.
- NADP + HMA ⇌ NADPH + 3-oxotetradecanoyl-acp in the cytosol. (3R)-3-Hydroxytetradecanoyl-[acyl-carrier-protein]:NADP+ oxidoreductase (EC 1.1.1.100, 2.3.1.85, 2.3.1.86), encoded by CTN_RS01805 and CTN_RS07035 and CTN_RS04500 and CTN_RS01135 and CTN_RS01905.
- H+ + Hexanoyl-ACP + Malonyl-acyl-carrierprotein- → CO2 + 3-oxooctanoyl-acp + ACP in the cytosol. hexanoyl-[acyl-carrier protein]:malonyl-[acyl-carrier-protein] C-acyltransferase (decarboxylating) (EC 2.3.1.179, 2.3.1.180, 2.3.1.41), encoded by CTN_RS08860.
- NADP + (R)-3-Hydroxyoctanoyl-[acyl-carrier protein] ⇌ NADPH + H+ + 3-oxooctanoyl-acp in the cytosol. (3R)-3-Hydroxyoctanoyl-[acyl-carrier-protein]:NADP+ oxidoreductase (EC 1.1.1.100, 2.3.1.85, 2.3.1.86), encoded by CTN_RS01805 and CTN_RS07035 and CTN_RS04500 and CTN_RS01135 and CTN_RS01905.
- Decanoyl-ACP + Malonyl-acyl-carrierprotein- → CO2 + 3-oxododecanoyl-acp + ACP in the cytosol. Decanoyl-[acyl-carrier protein]:malonyl-[acyl-carrier-protein] C-acyltransferase (decarboxylating) (EC 2.3.1.179, 2.3.1.180, 2.3.1.41), encoded by CTN_RS08860.
- NADP + D-3-Hydroxydodecanoyl-[acp] ⇌ NADPH + 3-oxododecanoyl-acp in the cytosol. (3R)-3-Hydroxydodecanoyl-[acyl-carrier-protein]:NADP+ oxidoreductase (EC 1.1.1.100, 2.3.1.85, 2.3.1.86), encoded by CTN_RS01805 and CTN_RS07035 and CTN_RS04500 and CTN_RS01135 and CTN_RS01905.
- Myristoyl-ACP + Malonyl-acyl-carrierprotein- → CO2 + 3-oxohexadecanoyl-acp + ACP in the cytosol. Tetradecanoyl-[acyl-carrier protein]:malonyl-[acyl-carrier-protein] C-acyltransferase (decarboxylating) (EC 2.3.1.179, 2.3.1.180, 2.3.1.41), encoded by CTN_RS08860.
- NADP + R-3-hydroxypalmitoyl-acyl-carrierprotein- ⇌ NADPH + 3-oxohexadecanoyl-acp in the cytosol. (3R)-3-Hydroxypalmitoyl-[acyl-carrier-protein]:NADP+ oxidoreductase (EC 1.1.1.100, 2.3.1.85, 2.3.1.86), encoded by CTN_RS01805 and CTN_RS07035 and CTN_RS04500 and CTN_RS01135 and CTN_RS01905.
- Octanoyl-ACP + Malonyl-acyl-carrierprotein- → CO2 + 3-oxodecanoyl-acp + ACP in the cytosol. Octanoyl-[acyl-carrier protein]:malonyl-[acyl-carrier-protein] C-acyltransferase (decarboxylating) (EC 2.3.1.179, 2.3.1.180, 2.3.1.41), encoded by CTN_RS08860.
- NADP + (R)-3-Hydroxydecanoyl-[acyl-carrier protein] ⇌ NADPH + H+ + 3-oxodecanoyl-acp in the cytosol. (3R)-3-Hydroxydecanoyl-[acyl-carrier-protein]:NADP+ oxidoreductase (EC 1.1.1.100, 2.3.1.85, 2.3.1.86), encoded by CTN_RS01805 and CTN_RS07035 and CTN_RS04500 and CTN_RS01135 and CTN_RS01905.
- ATP + Acetyl-CoA + H2CO3 ⇌ ADP + Phosphate + H+ + Malonyl-CoA in the cytosol. Acetyl-CoA:carbon-dioxide ligase (ADP-forming) (EC 6.4.1.2), encoded by CTN_RS09295.
- 2 H2O + NADP + Tetradecenoyl-CoA → NADPH + O2 + 2 H+ + Myristoyl-CoA in the cytosol. Myristicoyl-CoA desaturase (n-C14:0CoA -> n-C14:1CoA), no gene assigned.